Glycerophospholipid metabolism in an organism or community that the file does not name
Subsystem of bin3.mdl (vicru93/Community-scale-metabolic-modelling-in-AD), a genome-scale metabolic model of an organism or community that the file does not name. It holds 13 reactions and 2 genes.
The model file names no subsystems; reactions are grouped by the subsystem or pathway that their identifiers have in BiGG, VMH, KEGG or MetaCyc, so a group may be only a fragment of its pathway.

reaction | equation | compartment | EC | gene rule | PMID
rxn08296_c0: diacylglycerol kinase (n-C14:1) | ATP + 1,2-Diacyl-sn-glycerol ditetradec-7-enoyl → ADP + 1,2-ditetradec-7-enoyl-sn-glycerol 3-phosphate | cytosol | 2.7.1.107 | bin3.fa_assembly.RAST.CDS.215_mRNA and bin3.fa_assembly.RAST.CDS.215 | -
rxn08300_c0: diacylglycerol kinase (n-C18:1) | ATP + 1,2-Diacyl-sn-glycerol dioctadec-11-enoyl ⇌ ADP + 1,2-dioctadec-11-enoyl-sn-glycerol 3-phosphate | cytosol | 2.7.1.107 | bin3.fa_assembly.RAST.CDS.215_mRNA and bin3.fa_assembly.RAST.CDS.215 | -
rxn08297_c0: diacylglycerol kinase (n-C16:0) | ATP + 1,2-Diacyl-sn-glycerol dihexadecanoyl → ADP + 1,2-dihexadecanoyl-sn-glycerol 3-phosphate | cytosol | 2.7.1.107 | bin3.fa_assembly.RAST.CDS.215_mRNA and bin3.fa_assembly.RAST.CDS.215 | -
rxn08299_c0: diacylglycerol kinase (n-C18:0) | ATP + 1,2-Diacyl-sn-glycerol dioctadecanoyl → ADP + 1,2-dioctadecanoyl-sn-glycerol 3-phosphate | cytosol | 2.7.1.107 | bin3.fa_assembly.RAST.CDS.215_mRNA and bin3.fa_assembly.RAST.CDS.215 | -
rxn08311_c0: CDP-diacylglycerol synthetase (n-C18:0) | CTP + 1,2-dioctadecanoyl-sn-glycerol 3-phosphate → CDP-1,2-dioctadecanoylglycerol + PPi + H+ | cytosol | 2.7.7.41 | - | -
rxn09210_c0: Phosphatidylserine syntase (n-C18:0) | L-Serine + CDP-1,2-dioctadecanoylglycerol → CMP + 2 H+ + phosphatidylserine dioctadecanoyl | cytosol | 2.7.8.8 | - | -
rxn09202_c0: Phosphatidylserine decarboxylase (n-C18:0) | phosphatidylserine dioctadecanoyl + 2 H+ → CO2 + phosphatidylethanolamine dioctadecanoyl | cytosol | 4.1.1.65 | - | -
rxn08224_c0: cardiolipin hydrolase (periplasm, n-C18:0) | 1,2-dioctadecanoyl-sn-glycerol 3-phosphate + Phosphatidylglycerol dioctadecanoyl → cardiolipin tetraoctadecanoyl + H2O | cytosol | - | - | -
rxn08231_c0: cardiolipin synthase (periplasmic, n-C18:0) | Glycerol + cardiolipin tetraoctadecanoyl → 2 Phosphatidylglycerol dioctadecanoyl | cytosol | - | - | -
rxn08294_c0: diacylglycerol kinase (n-C12:0) | ATP + 1,2-Diacyl-sn-glycerol didodecanoyl → ADP + 1,2-didodecanoyl-sn-glycerol 3-phosphate | cytosol | 2.7.1.107 | bin3.fa_assembly.RAST.CDS.215_mRNA and bin3.fa_assembly.RAST.CDS.215 | -
rxn08295_c0: diacylglycerol kinase (n-C14:0) | ATP + 1,2-Diacyl-sn-glycerol ditetradecanoyl → ADP + 1,2-ditetradecanoyl-sn-glycerol 3-phosphate | cytosol | 2.7.1.107 | bin3.fa_assembly.RAST.CDS.215_mRNA and bin3.fa_assembly.RAST.CDS.215 | -
rxn08298_c0: diacylglycerol kinase (n-C16:1) | ATP + 1,2-Diacyl-sn-glycerol dihexadec-9-enoyl → ADP + 1,2-dihexadec-9-enoyl-sn-glycerol 3-phosphate | cytosol | 2.7.1.107 | bin3.fa_assembly.RAST.CDS.215_mRNA and bin3.fa_assembly.RAST.CDS.215 | -
rxn00611_c0: sn-Glycerol-3-phosphate:NAD+ 2-oxidoreductase | NADH + H+ + Glycerone-phosphate → NAD + Glycerol-3-phosphate | cytosol | 1.1.1.8, 1.1.1.94 | - | -

Genes: bin3.fa_assembly.RAST.CDS.215_mRNA, bin3.fa_assembly.RAST.CDS.215